# Nucleotide metabolism - Bacillus cabrialesii
KEGG pathway bcab01232
Organism: Bacillus cabrialesii (Prokaryotes > Bacteria > Bacilli > Bacillus)
Projected from a reference pathway through KEGG orthologs, so not all of it need apply to this organism.
Class: Pathway map

## Deoxyribonucleotide biosynthesis, ADP/GDP/CDP/UDP => dATP/dGTP/dCTP/dUTP (module M00053, complete in this genome)
(1) ADP => dADP. dADP + Thioredoxin disulfide + H2O <=> Thioredoxin + ADP (R02017, EC 1.17.4.1). Catalysed by ribonucleoside-diphosphate reductase alpha chain: nrdE (EFK13_09535); ribonucleoside-diphosphate reductase beta chain: nrdF (EFK13_09540).
(2) dADP <=> dATP. ATP + dADP <=> ADP + dATP (R01137, EC 2.7.4.6). Catalysed by nucleoside-diphosphate kinase: ndk (EFK13_11525).
(3) New starting compound: GDP => dGDP. dGDP + Thioredoxin disulfide + H2O <=> GDP + Thioredoxin (R02019, EC 1.17.4.1). Catalysed by ribonucleoside-diphosphate reductase alpha chain: nrdE; ribonucleoside-diphosphate reductase beta chain: nrdF.
(4) dGDP <=> dGTP. ATP + dGDP <=> ADP + dGTP (R01857, EC 2.7.4.6). Catalysed by nucleoside-diphosphate kinase: ndk.
(5) New starting compound: CDP => dCDP. dCDP + Thioredoxin disulfide + H2O <=> Thioredoxin + CDP (R02024, EC 1.17.4.1). Catalysed by ribonucleoside-diphosphate reductase alpha chain: nrdE; ribonucleoside-diphosphate reductase beta chain: nrdF.
(6) dCDP <=> dCTP. ATP + dCDP <=> ADP + dCTP (R02326, EC 2.7.4.6). Catalysed by nucleoside-diphosphate kinase: ndk.
(7) New starting compound: UDP <=> dUDP. dUDP + Thioredoxin disulfide + H2O <=> Thioredoxin + UDP (R02018, EC 1.17.4.1). Catalysed by ribonucleoside-diphosphate reductase alpha chain: nrdE; ribonucleoside-diphosphate reductase beta chain: nrdF.
(8) dUDP <=> dUTP. ATP + dUDP <=> ADP + dUTP (R02331, EC 2.7.4.6). Catalysed by nucleoside-diphosphate kinase: ndk.

## Pyrimidine deoxyribonucleotide biosynthesis, UDP => dTTP (module M00938, complete in this genome)
(1) UDP <=> dUDP. Reaction R02018 (nrdE, nrdF), as in step 7 of module M00053.
(2) dUDP <=> dUTP. Reaction R02331 (ndk), as in step 8 of module M00053.
(3) dUTP => dUMP. dUTP + H2O <=> dUMP + Diphosphate (R02100, EC 3.6.1.23). Catalysed by dUTP diphosphatase: dutA (EFK13_09735).
(4) dUMP => dTMP. dUMP + 5,10-Methylenetetrahydrofolate <=> Dihydrofolate + dTMP (R02101, EC 2.1.1.45). Catalysed by thymidylate synthase: EFK13_09745, EFK13_11040.
(5) dTMP => dTDP. ATP + dTMP <=> ADP + dTDP (R02094, EC 2.7.4.9). Catalysed by dTMP kinase: tmk (EFK13_00205).
(6) dTDP <=> dTTP. ATP + dTDP <=> ADP + dTTP (R02093, EC 2.7.4.6). Catalysed by nucleoside-diphosphate kinase: ndk.

## Guanine ribonucleotide biosynthesis, IMP => GDP,GTP (module M00050, complete in this genome)
(1) IMP => Xanthosine 5'-phosphate. IMP + NAD+ + H2O <=> Xanthosine 5'-phosphate + NADH + H+ (R01130, EC 1.1.1.205). Catalysed by IMP dehydrogenase: guaB (EFK13_00075).
(2) Xanthosine 5'-phosphate => GMP. ATP + Xanthosine 5'-phosphate + Ammonia <=> AMP + Diphosphate + GMP (R01230, EC 6.3.5.2). Catalysed by GMP synthase (glutamine-hydrolysing): guaA (EFK13_03705). Alternatively: ATP + Xanthosine 5'-phosphate + L-Glutamine + H2O <=> AMP + Diphosphate + GMP + L-Glutamate (R01231, EC 6.3.5.2). Catalysed by GMP synthase (glutamine-hydrolysing): guaA.
(3) GMP <=> GDP. ATP + GMP <=> ADP + GDP (R00332, EC 2.7.4.8). Catalysed by guanylate kinase: gmk (EFK13_08665).
(4) GDP <=> GTP. ATP + GDP <=> ADP + GTP (R00330, EC 2.7.4.6). Catalysed by nucleoside-diphosphate kinase: ndk.

## Pyrimidine ribonucleotide biosynthesis, UMP => UDP/UTP,CDP/CTP (module M00052, complete in this genome)
(1) UMP <=> UDP. ATP + UMP <=> ADP + UDP (R00158, EC 2.7.4.22). Catalysed by uridylate kinase: pyrH (EFK13_09085).
(2) UDP <=> UTP. ATP + UDP <=> ADP + UTP (R00156, EC 2.7.4.6). Catalysed by nucleoside-diphosphate kinase: ndk.
(3) UTP => CTP. ATP + UTP + Ammonia <=> ADP + Orthophosphate + CTP (R00571, EC 6.3.4.2). Catalysed by CTP synthase: pyrG (EFK13_19120). Alternatively: ATP + UTP + L-Glutamine + H2O <=> ADP + Orthophosphate + CTP + L-Glutamate (R00573, EC 6.3.4.2). Catalysed by CTP synthase: pyrG.
(4) CTP <=> CDP. ATP + CDP <=> ADP + CTP (R00570, EC 2.7.4.6). Catalysed by nucleoside-diphosphate kinase: ndk.

## Adenine ribonucleotide degradation, AMP => Urate (module M00958, complete in this genome)
(1) AMP => IMP. Reaction R00181. No gene is listed for this step.
(2) IMP => Inosine. IMP + H2O <=> Inosine + Orthophosphate (R01126, EC 3.1.3.5). Catalysed by 2',3'-cyclic-nucleotide 2'-phosphodiesterase / 3'-nucleotidase / 5'-nucleotidase: EFK13_04450.
(3) From the substrate of step 1: AMP => Adenosine. AMP + H2O <=> Adenosine + Orthophosphate (R00183, EC 3.1.3.5). Catalysed by 2',3'-cyclic-nucleotide 2'-phosphodiesterase / 3'-nucleotidase / 5'-nucleotidase: EFK13_04450.
(4) Adenosine => Inosine. Adenosine + H2O <=> Inosine + Ammonia (R01560, EC 3.5.4.4). Catalysed by purine-nucleoside/S-methyl-5'-thioadenosine phosphorylase / adenosine deaminase: pgeF (EFK13_08510).
(5) Inosine <=> Hypoxanthine. Inosine + Orthophosphate <=> Hypoxanthine + alpha-D-Ribose 1-phosphate (R01863, EC 2.4.2.1). Catalysed by purine-nucleoside phosphorylase: EFK13_11915; purine-nucleoside phosphorylase: deoD (EFK13_10850); purine-nucleoside/S-methyl-5'-thioadenosine phosphorylase / adenosine deaminase: pgeF.
(6) Hypoxanthine => Xanthine. Hypoxanthine + NAD+ + H2O <=> Xanthine + NADH + H+ (R01768, EC 1.17.1.4). Catalysed by xanthine dehydrogenase molybdenum-binding subunit: pucD (EFK13_16660); xanthine dehydrogenase FAD-binding subunit: pucC (EFK13_16665); xanthine dehydrogenase iron-sulfur-binding subunit: pucE (EFK13_16655).
(7) Xanthine => Urate. Xanthine + NAD+ + H2O <=> Urate + NADH + H+ (R02103, EC 1.17.1.4). Catalysed by xanthine dehydrogenase molybdenum-binding subunit: pucD; xanthine dehydrogenase FAD-binding subunit: pucC; xanthine dehydrogenase iron-sulfur-binding subunit: pucE.

## Adenine ribonucleotide biosynthesis, IMP => ADP,ATP (module M00049, complete in this genome)
(1) IMP => N6-(1,2-Dicarboxyethyl)-AMP. GTP + IMP + L-Aspartate <=> GDP + Orthophosphate + N6-(1,2-Dicarboxyethyl)-AMP (R01135, EC 6.3.4.4). Catalysed by adenylosuccinate synthase: purA (EFK13_20775).
(2) N6-(1,2-Dicarboxyethyl)-AMP => AMP. N6-(1,2-Dicarboxyethyl)-AMP <=> Fumarate + AMP (R01083, EC 4.3.2.2). Catalysed by adenylosuccinate lyase: purB (EFK13_03760).
(3) AMP <=> ADP. ATP + AMP <=> 2 ADP (R00127, EC 2.7.4.3). Catalysed by adenylate kinase: EFK13_00835, EFK13_13480.
(4) ADP <=> ATP. ATP + NDP <=> ADP + Nucleoside triphosphate (R00331, EC 2.7.4.6). Catalysed by nucleoside-diphosphate kinase: ndk.

## Guanine ribonucleotide degradation, GMP => Urate (module M00959, complete in this genome)
(1) GMP => Guanosine. GMP + H2O <=> Guanosine + Orthophosphate (R01227, EC 3.1.3.5). Catalysed by 2',3'-cyclic-nucleotide 2'-phosphodiesterase / 3'-nucleotidase / 5'-nucleotidase: EFK13_04450.
(2) Guanosine <=> Guanine. Guanosine + Orthophosphate <=> Guanine + alpha-D-Ribose 1-phosphate (R02147, EC 2.4.2.1). Catalysed by purine-nucleoside phosphorylase: EFK13_11915; purine-nucleoside phosphorylase: deoD; purine-nucleoside/S-methyl-5'-thioadenosine phosphorylase / adenosine deaminase: pgeF.
(3) Guanine => Xanthine. Guanine + H2O <=> Xanthine + Ammonia (R01676, EC 3.5.4.3). Catalysed by guanine deaminase: EFK13_07360.
(4) Xanthine => Urate. Reaction R02103 (pucD, pucC, pucE), as in step 7 of module M00958.

## Further reactions
  Adenine <=> AMP. AMP + Diphosphate <=> Adenine + 5-Phospho-alpha-D-ribose 1-diphosphate (R00190, EC 2.4.2.7). Catalysed by adenine phosphoribosyltransferase: EFK13_14015.
  Adenine => Hypoxanthine. Adenine + H2O <=> Hypoxanthine + Ammonia (R01244, EC 3.5.4.2). Catalysed by adenine deaminase: EFK13_03825, ade (EFK13_08060).
  Hypoxanthine => IMP. IMP + Diphosphate <=> Hypoxanthine + 5-Phospho-alpha-D-ribose 1-diphosphate (R01132, EC 2.4.2.8). Catalysed by hypoxanthine phosphoribosyltransferase: hpt (EFK13_00415).
  GMP => IMP. IMP + Ammonia + NADP+ <=> GMP + NADPH + H+ (R01134, EC 1.7.1.7). Catalysed by GMP reductase: guaC (EFK13_16475).
  Deoxyguanosine => dGMP. ATP + Deoxyguanosine <=> ADP + dGMP (R01967, EC 2.7.1.113). Catalysed by deoxyguanosine kinase: dgk (EFK13_00110).
  dGMP => Deoxyguanosine. dGMP + H2O <=> Deoxyguanosine + Orthophosphate (R01968, EC 3.1.3.5). Catalysed by 2',3'-cyclic-nucleotide 2'-phosphodiesterase / 3'-nucleotidase / 5'-nucleotidase: EFK13_04450.
  Deoxyguanosine <=> Guanine. Deoxyguanosine + Orthophosphate <=> Guanine + 2-Deoxy-D-ribose 1-phosphate (R01969, EC 2.4.2.1). Catalysed by purine-nucleoside phosphorylase: EFK13_11915; purine-nucleoside phosphorylase: deoD.
  Guanine => GMP. GMP + Diphosphate <=> Guanine + 5-Phospho-alpha-D-ribose 1-diphosphate (R01229, EC 2.4.2.22, 2.4.2.8). Catalysed by hypoxanthine phosphoribosyltransferase: hpt; xanthine phosphoribosyltransferase: xpt (EFK13_11180).
  dGMP <=> dGDP. ATP + dGMP <=> ADP + dGDP (R02090, EC 2.7.4.8). Catalysed by guanylate kinase: gmk.
  Uracil => UMP. UMP + Diphosphate <=> Uracil + 5-Phospho-alpha-D-ribose 1-diphosphate (R00966, EC 2.4.2.9). Catalysed by uracil phosphoribosyltransferase: upp (EFK13_18985); pyrimidine operon attenuation protein / uracil phosphoribosyltransferase: pyrR (EFK13_08560).
  UMP => Uridine. UMP + H2O <=> Uridine + Orthophosphate (R00963, EC 3.1.3.5). Catalysed by 2',3'-cyclic-nucleotide 2'-phosphodiesterase / 3'-nucleotidase / 5'-nucleotidase: EFK13_04450.
  Uridine => UMP. ATP + Uridine <=> ADP + UMP (R00964, EC 2.7.1.48). Catalysed by uridine kinase: udk (EFK13_13875).
  Uridine => UMP. GTP + Uridine <=> GDP + UMP (R00968, EC 2.7.1.48). Catalysed by uridine kinase: udk.
  Uridine <=> Uracil. Uridine + Orthophosphate <=> Uracil + alpha-D-Ribose 1-phosphate (R01876, EC 2.4.2.2). Catalysed by pyrimidine-nucleoside phosphorylase: EFK13_20240.
  CMP => Cytidine. CMP + H2O <=> Cytidine + Orthophosphate (R00511, EC 3.1.3.5). Catalysed by 2',3'-cyclic-nucleotide 2'-phosphodiesterase / 3'-nucleotidase / 5'-nucleotidase: EFK13_04450.
  Cytidine => CMP. ATP + Cytidine <=> ADP + CMP (R00513, EC 2.7.1.48). Catalysed by uridine kinase: udk.
  CMP <=> CDP. ATP + CMP <=> ADP + CDP (R00512, EC 2.7.4.25). Catalysed by CMP/dCMP kinase: cmk (EFK13_11620).
  Cytidine => CMP. GTP + Cytidine <=> GDP + CMP (R00517, EC 2.7.1.48). Catalysed by uridine kinase: udk.
  Cytidine => Uridine. Cytidine + H2O <=> Uridine + Ammonia (R01878, EC 3.5.4.5). Catalysed by cytidine deaminase: EFK13_12865.
  Cytidine <=> Cytosine. Cytidine + Orthophosphate <=> Cytosine + alpha-D-Ribose 1-phosphate (R02296, EC 2.4.2.2). Catalysed by pyrimidine-nucleoside phosphorylase: EFK13_20240.
  dCMP => dUMP. dCMP + H2O <=> dUMP + Ammonia (R01663, EC 3.5.4.12). Catalysed by dCMP deaminase: EFK13_13015.
  dUMP => dUDP. ATP + dUMP <=> ADP + dUDP (R02098, EC 2.7.4.9). Catalysed by dTMP kinase: tmk.
  dUMP => Deoxyuridine. dUMP + H2O <=> Deoxyuridine + Orthophosphate (R02102, EC 3.1.3.5). Catalysed by 2',3'-cyclic-nucleotide 2'-phosphodiesterase / 3'-nucleotidase / 5'-nucleotidase: EFK13_04450.
  Deoxyuridine => dUMP. ATP + Deoxyuridine <=> ADP + dUMP (R02099, EC 2.7.1.21). Catalysed by thymidine kinase: EFK13_19070.
  dCMP => Deoxycytidine. dCMP + H2O <=> Deoxycytidine + Orthophosphate (R01664, EC 3.1.3.5). Catalysed by 2',3'-cyclic-nucleotide 2'-phosphodiesterase / 3'-nucleotidase / 5'-nucleotidase: EFK13_04450.
  Deoxycytidine => dCMP. ATP + Deoxycytidine <=> ADP + dCMP (R01666, EC 2.7.1.74). Catalysed by deoxyadenosine/deoxycytidine kinase: dck (EFK13_00105).
  dCMP <=> dCDP. ATP + dCMP <=> ADP + dCDP (R01665, EC 2.7.4.25). Catalysed by CMP/dCMP kinase: cmk.
  Deoxycytidine => Deoxyuridine. Deoxycytidine + H2O <=> Deoxyuridine + Ammonia (R02485, EC 3.5.4.5). Catalysed by cytidine deaminase: EFK13_12865.
  dTMP => Thymidine. dTMP + H2O <=> Thymidine + Orthophosphate (R01569, EC 3.1.3.5). Catalysed by 2',3'-cyclic-nucleotide 2'-phosphodiesterase / 3'-nucleotidase / 5'-nucleotidase: EFK13_04450.
  Thymidine => dTMP. ATP + Thymidine <=> ADP + dTMP (R01567, EC 2.7.1.21). Catalysed by thymidine kinase: EFK13_19070.
  Thymidine <=> Thymine. Thymidine + Orthophosphate <=> Thymine + 2-Deoxy-D-ribose 1-phosphate (R01570, EC 2.4.2.2). Catalysed by pyrimidine-nucleoside phosphorylase: EFK13_20240.
  dTTP => dTMP. dTTP + H2O <=> dTMP + Diphosphate (R11323, EC 3.6.1.-). Catalysed by nucleoside triphosphate pyrophosphatase: EFK13_14245.
  Adenosine <=> Adenine. Adenosine + Orthophosphate <=> Adenine + alpha-D-Ribose 1-phosphate (R01561, EC 2.4.2.1). Catalysed by purine-nucleoside phosphorylase: EFK13_11915; purine-nucleoside phosphorylase: deoD; purine-nucleoside/S-methyl-5'-thioadenosine phosphorylase / adenosine deaminase: pgeF.
  Xanthine => Xanthosine 5'-phosphate. Xanthosine 5'-phosphate + Diphosphate <=> Xanthine + 5-Phospho-alpha-D-ribose 1-diphosphate (R02142, EC 2.4.2.22, 2.4.2.8). Catalysed by hypoxanthine phosphoribosyltransferase: hpt; xanthine phosphoribosyltransferase: xpt.
  Xanthosine 5'-phosphate => Xanthosine. Xanthosine 5'-phosphate + H2O <=> Xanthosine + Orthophosphate (R02719, EC 3.1.3.5). Catalysed by 2',3'-cyclic-nucleotide 2'-phosphodiesterase / 3'-nucleotidase / 5'-nucleotidase: EFK13_04450.
  Xanthosine <=> Xanthine. Xanthosine + Orthophosphate <=> Xanthine + alpha-D-Ribose 1-phosphate (R02297, EC 2.4.2.1). Catalysed by purine-nucleoside phosphorylase: EFK13_11915; purine-nucleoside phosphorylase: deoD.
  UTP => UMP. UTP + H2O <=> UMP + Diphosphate (R00662, EC 3.6.1.-). Catalysed by nucleoside triphosphate pyrophosphatase: EFK13_14245.
  CTP => CMP. CTP + H2O <=> CMP + Diphosphate (R00515, EC 3.6.1.-). Catalysed by nucleoside triphosphate pyrophosphatase: EFK13_14245.
  XTP => Xanthosine 5'-phosphate. XTP + H2O <=> Xanthosine 5'-phosphate + Diphosphate (R02720, EC 3.6.1.66). Catalysed by XTP/dITP diphosphohydrolase: EFK13_14415.
  dIDP <=> dITP. ATP + dIDP <=> ADP + dITP (R03530, EC 2.7.4.6). Catalysed by nucleoside-diphosphate kinase: ndk.
  dITP => 2'-Deoxyinosine 5'-phosphate. dITP + H2O <=> 2'-Deoxyinosine 5'-phosphate + Diphosphate (R03531, EC 3.6.1.66). Catalysed by XTP/dITP diphosphohydrolase: EFK13_14415.
  2'-Deoxyinosine 5'-phosphate => Deoxyinosine. 2'-Deoxyinosine 5'-phosphate + H2O <=> Deoxyinosine + Orthophosphate (R12958, EC 3.1.3.5). Catalysed by 2',3'-cyclic-nucleotide 2'-phosphodiesterase / 3'-nucleotidase / 5'-nucleotidase: EFK13_04450.
  Deoxyinosine <=> Hypoxanthine. Deoxyinosine + Orthophosphate <=> Hypoxanthine + 2-Deoxy-D-ribose 1-phosphate (R02748, EC 2.4.2.1). Catalysed by purine-nucleoside phosphorylase: EFK13_11915; purine-nucleoside phosphorylase: deoD.
  IDP <=> ITP. ATP + IDP <=> ADP + ITP (R00722, EC 2.7.4.6). Catalysed by nucleoside-diphosphate kinase: ndk.
  dAMP <=> dADP. ATP + dAMP <=> ADP + dADP (R01547, EC 2.7.4.3). Catalysed by adenylate kinase: EFK13_00835, EFK13_13480.
  dAMP => Deoxyadenosine. dAMP + H2O <=> Deoxyadenosine + Orthophosphate (R02088, EC 3.1.3.5). Catalysed by 2',3'-cyclic-nucleotide 2'-phosphodiesterase / 3'-nucleotidase / 5'-nucleotidase: EFK13_04450.
  Deoxyadenosine => dAMP. ATP + Deoxyadenosine <=> ADP + dAMP (R02089, EC 2.7.1.76). Catalysed by deoxyadenosine/deoxycytidine kinase: dck.
  Deoxyadenosine <=> Adenine. Deoxyadenosine + Orthophosphate <=> Adenine + 2-Deoxy-D-ribose 1-phosphate (R02557, EC 2.4.2.1). Catalysed by purine-nucleoside phosphorylase: EFK13_11915; purine-nucleoside phosphorylase: deoD.

## Modules complete in this genome
  Adenine ribonucleotide biosynthesis, IMP => ADP,ATP (M00049)
  Guanine ribonucleotide biosynthesis, IMP => GDP,GTP (M00050)
  Pyrimidine ribonucleotide biosynthesis, UMP => UDP/UTP,CDP/CTP (M00052)
  Deoxyribonucleotide biosynthesis, ADP/GDP/CDP/UDP => dATP/dGTP/dCTP/dUTP (M00053)
  Pyrimidine deoxyribonucleotide biosynthesis, UDP => dTTP (M00938)
  Guanine ribonucleotide degradation, GMP => Urate (M00959)
  Adenine ribonucleotide degradation, AMP => Urate (M00958)
